m9-EX_fer_e:2.91Context_Model (extrevaro/e-merlin): PHAs Metabolism
Organism: Pseudomonas putida KT2440
122 reactions and 9 genes.
The model file names no subsystems; reactions are grouped by the subsystem or pathway that their identifiers have in BiGG, VMH, KEGG or MetaCyc, so a group may be only a fragment of its pathway.

1. 3 Hydroxy 4 Acetylthiobutanoyl CoA Hydrolase (HATBH)
   3 Hydroxy 4 acetylthiobutanyl CoA + H2O → 3 Hydroxy 4 acetylthiobutanoic acid + CoA + H+  (cytosol)
   Genes: PP_4762

2. R 3 Hydroxyacid Acyl CoA Synthetase  C100 (ACSPHAC100)
   3 hydroxydecanoic acid + ATP C10H12N5O13P3 + CoA → (R)-Hydroxydecanoyl-CoA + AMP C10H12N5O7P + Diphosphate  (cytosol)
   Genes: PP_0763 or PP_4549 or PP_4550

3. Poly  3 hydroxyalkanoate  polymerase (PHAP2C100)
   Pre existent Polyhydroxyalkanoate granule + (R)-Hydroxydecanoyl-CoA → C100 Medium chain length aliphatic Polyhydroxyalkanote + CoA  (cytosol)
   Genes: PP_5003 or PP_5005

4. Poly 3 hydroxyalkanoate depolymerase  C100 (PHADPC100)
   C100 Medium chain length aliphatic Polyhydroxyalkanote + H2O → Pre existent Polyhydroxyalkanoate granule + 3 hydroxydecanoic acid + H+  (cytosol)
   Genes: PP_5004

5. Poly  3 hydroxyalkanoate  polymerase (PHAP2C101)
   Pre existent Polyhydroxyalkanoate granule + 3 Hydroxy 4Z decenoyl CoA → C101 Medium chain length aliphatic Polyhydroxyalkanote + CoA  (cytosol)
   Genes: PP_5003 or PP_5005

6. Poly 3 hydroxyalkanoate depolymerase  C101 (PHADPC101)
   C101 Medium chain length aliphatic Polyhydroxyalkanote + H2O → Pre existent Polyhydroxyalkanoate granule + 3 Hydroxy 4Z decenic acid + H+  (cytosol)
   Genes: PP_5004

7. Poly  3 hydroxyalkanoate  polymerase (PHAP2C120)
   Pre existent Polyhydroxyalkanoate granule + (R)-3-Hydroxydodecanoyl-CoA → C120 Medium chain length Polyhydroxyalkanoate + CoA  (cytosol)
   Genes: PP_5003

8. Poly 3 hydroxyalkanoate depolymerase  C120 (PHADPC120)
   C120 Medium chain length Polyhydroxyalkanoate + H2O → Pre existent Polyhydroxyalkanoate granule + 3 Hydroxydodecanoic acid + H+  (cytosol)
   Genes: PP_5004

9. Poly  3 hydroxyalkanoate  polymerase (PHAP2C121)
   Pre existent Polyhydroxyalkanoate granule + (R)-Hydroxydodecanoyl-5-en-CoA → C121 Medium chain length Polylydroxyalkanoate + CoA  (cytosol)
   Genes: PP_5003

10. Poly 3 hydroxyalkanoate depolymerase  C121 (PHADPC121)
   C121 Medium chain length Polylydroxyalkanoate + H2O → Pre existent Polyhydroxyalkanoate granule + 3 Hydroxydodecanoic 5 en acid + H+  (cytosol)
   Genes: PP_5004

11. Poly  3 hydroxyalkanoate  polymerase (PHAP2C121d6)
   Pre existent Polyhydroxyalkanoate granule + 3 hydroxy 6Z dodedecenyl CoA → C121d5 Medium chain length Polyhydroxyalkanoate + CoA  (cytosol)
   Genes: PP_5003

12. Poly 3 hydroxyalkanoate depolymerase  C121d6 (PHADPC121d6)
   C121d5 Medium chain length Polyhydroxyalkanoate + H2O → Pre existent Polyhydroxyalkanoate granule + 3 Hydroxydodecanoic 6 en acid + H+  (cytosol)
   Genes: PP_5004

13. Poly  3 hydroxyalkanoate  polymerase (PHAP2C140)
   Pre existent Polyhydroxyalkanoate granule + (R)-3-hydroxytetradecanoyl-coa → C140 Medium chain length Polylydroxyalkanoate + CoA  (cytosol)
   Genes: PP_5003

14. Poly 3 hydroxyalkanoate depolymerase  C140 (PHADPC140)
   C140 Medium chain length Polylydroxyalkanoate + H2O → Pre existent Polyhydroxyalkanoate granule + 3 Hydroxytetradecanoic acid + H+  (cytosol)
   Genes: PP_5004

15. Poly  3 hydroxyalkanoate  polymerase (PHAP2C141)
   Pre existent Polyhydroxyalkanoate granule + (R)-3-hydroxy-cis-myristol-7-eoyl-CoA → C141 Medium chain length Polyhydroxyalkanoate + CoA  (cytosol)
   Genes: PP_5003

16. Poly 3 hydroxyalkanoate depolymerase  C141 (PHADPC141)
   C141 Medium chain length Polyhydroxyalkanoate + H2O → Pre existent Polyhydroxyalkanoate granule + 3 hydroxy cis myristol 7 en + H+  (cytosol)
   Genes: PP_5004

17. Poly  3 hydroxyalkanoate  polymerase (PHAP2C141d5)
   Pre existent Polyhydroxyalkanoate granule + 3 hydroxy 5Z tetradecenyl CoA → C141 Medium chain length Polyhydroxyalkanoate cis 5 + CoA  (cytosol)
   Genes: PP_5003

18. Poly 3 hydroxyalkanoate depolymerase  C141 (PHADPC141d5)
   C141 Medium chain length Polyhydroxyalkanoate cis 5 + H2O → Pre existent Polyhydroxyalkanoate granule + 3 hydroxy 5Z tetradecenic acid + H+  (cytosol)
   Genes: PP_5004

19. Poly  3 hydroxyalkanoate  polymerase (PHAP2C142)
   Pre existent Polyhydroxyalkanoate granule + 3 hydroxy 5Z 8Z tetradecedienyl CoA → C142 Medium chain length Polyhydroxyalkanoate + CoA  (cytosol)
   Genes: PP_5003

20. Poly 3 hydroxyalkanoate depolymerase  C142 (PHADPC142)
   C142 Medium chain length Polyhydroxyalkanoate + H2O → Pre existent Polyhydroxyalkanoate granule + 3 hydroxy 5Z 8Z tetradecedienic acid + H+  (cytosol)
   Genes: PP_5004

21. Poly  3 hydroxyalkanoate  polymerase (PHAP2C60)
   Pre existent Polyhydroxyalkanoate granule + (R)-Hydroxyhexanoyl-CoA → C60 Medium chain length aliphatic Polyhydroxyalkanoate + CoA  (cytosol)
   Genes: PP_5003 or PP_5005

22. Poly 3 hydroxyalkanoate depolymerase  C60 (PHADPC60)
   C60 Medium chain length aliphatic Polyhydroxyalkanoate + H2O → Pre existent Polyhydroxyalkanoate granule + 3 hydroxyhexanoic acid + H+  (cytosol)
   Genes: PP_5004

23. Poly  3 hydroxyalkanoate  polymerase (PHAP2C80)
   Pre existent Polyhydroxyalkanoate granule + (R)-Hydroxyoctanoyl-CoA → C80 Medium chain length aliphatic Polyhydroxyalkanoate + CoA  (cytosol)
   Genes: PP_5003 or PP_5005

24. Poly 3 hydroxyalkanoate depolymerase  C80 (PHADPC80)
   C80 Medium chain length aliphatic Polyhydroxyalkanoate + H2O → Pre existent Polyhydroxyalkanoate granule + 3 hydroxyoctanoic acid + H+  (cytosol)
   Genes: PP_5004

25. Poly  3 hydroxyalkanoate  polymerase  R 3 Hydroxybutanoyl CoA (PHAPC40)
   (R)-3-Hydroxybutyryl-CoA + Pre existent Polyhydroxyalkanoate granule → C40 Medium chain length aliphatic Polyhydroxyalcanoate + CoA  (cytosol)
   Genes: PP_5003 or PP_5005

26. Poly 3 hydroxyalkanoate depolymerase  C40 (PHADPC40)
   C40 Medium chain length aliphatic Polyhydroxyalcanoate + H2O → Pre existent Polyhydroxyalkanoate granule + (R)-3-Hydroxybutanoate + H+  (cytosol)
   Genes: PP_5004

27. Poly  3 hydroxyalkanoate  polymerase  R 3 Hydroxypentanoyl CoA (PHAPC50)
   Pre existent Polyhydroxyalkanoate granule + 3 Hydroxpypentoyl CoA → C50 Medium chain length aliphatic Polyhydroxyalkanoate + CoA  (cytosol)
   Genes: PP_5003 or PP_5005

28. Poly 3 hydroxyalkanoate depolymerase  C50 (PHADPC50)
   C50 Medium chain length aliphatic Polyhydroxyalkanoate + H2O → Pre existent Polyhydroxyalkanoate granule + 3 Hydroxypentanoic acid + H+  (cytosol)
   Genes: PP_5004

29. Poly  3 hydroxyalkanoate  polymerase  R 3 Hydroxyheptanoyl CoA (PHAPC70)
   Pre existent Polyhydroxyalkanoate granule + 3 Hydroxyheptanoyl CoA → C70 Medium chain length aliphatic Polyhydroxyalkanoate + CoA  (cytosol)
   Genes: PP_5003 or PP_5005

30. Poly 3 hydroxyalkanoate depolymerase  C70 (PHADPC70)
   C70 Medium chain length aliphatic Polyhydroxyalkanoate + H2O → Pre existent Polyhydroxyalkanoate granule + 3 hydroxyheptanoic acid + H+  (cytosol)
   Genes: PP_5004

31. Poly  3 hydroxyalkanoate  polymerase  R 3 Hydroxynonanoyl CoA (PHAPC90)
   Pre existent Polyhydroxyalkanoate granule + 3 Hydroxynonanoyl CoA → C90 Medium chain length aliphatic Polyhydroxyalkanoate + CoA  (cytosol)
   Genes: PP_5003 or PP_5005

32. Poly 3 hydroxyalkanoate depolymerase  C90 (PHADPC90)
   C90 Medium chain length aliphatic Polyhydroxyalkanoate + H2O → Pre existent Polyhydroxyalkanoate granule + 3 hydroxynonanoic acid + H+  (cytosol)
   Genes: PP_5004

33. Poly  3 hydroxyalkanoate  polymerase  R 3 Hydroxyphenyldecanoyl CoA (PHAPCP100)
   Pre existent Polyhydroxyalkanoate granule + 3 Hydroxyphenyldecanoyl CoA → C100 Medium chain length phenyl Polyhydroxyalkanoate + CoA  (cytosol)
   Genes: PP_5003

34. Poly 3 hydroxyalkanoate depolymerase  Phenyl C100 (PHADPCP100)
   C100 Medium chain length phenyl Polyhydroxyalkanoate + H2O → Pre existent Polyhydroxyalkanoate granule + 3 Hydroxy 10 phenyldecanoic acid + H+  (cytosol)
   Genes: PP_5004

35. Poly  3 hydroxyalkanoate  polymerase  R 3 Hydroxyphenylbutyryl CoA (PHAPCP40)
   Pre existent Polyhydroxyalkanoate granule + 3 Hydroxyphenylbutanoyl CoA → C40 Medium chain length phenyl Polyhydroxyalkanoate + CoA  (cytosol)
   Genes: PP_5003

36. Poly 3 hydroxyalkanoate depolymerase  Phenyl C40 (PHADPCP40)
   C40 Medium chain length phenyl Polyhydroxyalkanoate + H2O → Pre existent Polyhydroxyalkanoate granule + 3 Hydroxyphenylbutanoic acid + H+  (cytosol)
   Genes: PP_5004

37. Poly  3 hydroxyalkanoate  polymerase  R 3 Hydroxyphenylpentanoyl CoA (PHAPCP50)
   Pre existent Polyhydroxyalkanoate granule + 3 Hydroxyphenylpentanoyl CoA → C50 Medium chaing length phenyl Polyhydroxyalkanoate + CoA  (cytosol)
   Genes: PP_5003 or PP_5005

38. Poly 3 hydroxyalkanoate depolymerase  Phenyl C50 (PHADPCP50)
   C50 Medium chaing length phenyl Polyhydroxyalkanoate + H2O → Pre existent Polyhydroxyalkanoate granule + 3 Hydroxy 5 phenylpentanoic acic + H+  (cytosol)
   Genes: PP_5004

39. Poly  3 hydroxyalkanoate  polymerase  R 3 Hydroxyphenylhexanoyl CoA (PHAPCP60)
   Pre existent Polyhydroxyalkanoate granule + 3 Hydroxyphenylhexanoyl CoA → C60 Medium chaing length phenyl Polyhydroxyalkanoate + CoA  (cytosol)
   Genes: PP_5003

40. Poly 3 hydroxyalkanoate depolymerase  Phenyl C60 (PHADPCP60)
   C60 Medium chaing length phenyl Polyhydroxyalkanoate + H2O → Pre existent Polyhydroxyalkanoate granule + 3 Hydroxy 6 phenylhexanoic acid + H+  (cytosol)
   Genes: PP_5004

41. Poly  3 hydroxyalkanoate  polymerase  R 3 Hydroxyphenylheptanoyl CoA (PHAPCP70)
   Pre existent Polyhydroxyalkanoate granule + 3 Hydroxyphenylheptanoyl CoA → C70 Medium chain length phenyl Polyhydroxyalkanoate + CoA  (cytosol)
   Genes: PP_5003

42. Poly 3 hydroxyalkanoate depolymerase  Phenyl C70 (PHADPCP70)
   C70 Medium chain length phenyl Polyhydroxyalkanoate + H2O → Pre existent Polyhydroxyalkanoate granule + 3 Hydroxy 7 phenylheptanoic acid + H+  (cytosol)
   Genes: PP_5004

43. Poly  3 hydroxyalkanoate  polymerase  R 3 Hydroxyphenyloctanoyl CoA (PHAPCP80)
   Pre existent Polyhydroxyalkanoate granule + 3 Hydroxyphenyloctanoyl CoA → C80 Medium chain length phenyl Polyhydroxyalkanoate + CoA  (cytosol)
   Genes: PP_5003

44. Poly 3 hydroxyalkanoate depolymerase  Phenyl C80 (PHADPCP80)
   C80 Medium chain length phenyl Polyhydroxyalkanoate + H2O → Pre existent Polyhydroxyalkanoate granule + 3 Hydroxy 8 phenyloctanoic acid + H+  (cytosol)
   Genes: PP_5004

45. Poly  3 hydroxyalkanoate  polymerase  R 3 Hydroxyphenylnonanoyl CoA (PHAPCP90)
   Pre existent Polyhydroxyalkanoate granule + 3 Hydroxyphenylnonanoyl CoA → C90 Medium chain length phenyl Polyhydroxyalkanoate + CoA  (cytosol)
   Genes: PP_5003

46. Poly 3 hydroxyalkanoate depolymerase  Phenyl C90 (PHADPCP90)
   C90 Medium chain length phenyl Polyhydroxyalkanoate + H2O → Pre existent Polyhydroxyalkanoate granule + 3 Hydroxy 9 phenylnonanoic acid + H+  (cytosol)
   Genes: PP_5004

47. Poly  3 hydroxyalkanoate  polymerase  R 3 Hydroxyacetylthiobutanoyl CoA (PHAPCT40)
   Pre existent Polyhydroxyalkanoate granule + 3 Hydroxy 4 acetylthiobutanyl CoA → C40 Medium chain length acetylthio Polyhydroxyalkanoate + CoA  (cytosol)
   Genes: PP_5003 or PP_5005

48. Poly 3 hydroxyalkanoate depolymerase  Acetylthio C40 (PHADPCT40)
   C40 Medium chain length acetylthio Polyhydroxyalkanoate + H2O → Pre existent Polyhydroxyalkanoate granule + 3 Hydroxy 4 acetylthiobutanoic acid + H+  (cytosol)
   Genes: PP_5004

49. Poly  3 hydroxyalkanoate  polymerase  R 3 Hydroxyacetylthiohexanoyl CoA (PHAPCT60)
   Pre existent Polyhydroxyalkanoate granule + 3 Hydroxy 6 acetylthiohexanoyl CoA → C60 Medium chain length acetylthio Polyhydroxyalkanoate + CoA  (cytosol)
   Genes: PP_5003 or PP_5005

50. Poly 3 hydroxyalkanoate depolymerase  Acetylthio C60 (PHADPCT60)
   C60 Medium chain length acetylthio Polyhydroxyalkanoate + H2O → Pre existent Polyhydroxyalkanoate granule + 3 Hydroxy 6acetylthiohexanoic acid + H+  (cytosol)
   Genes: PP_5004

51. R 3 Hydroxyacid Acyl CoA Synthetase  Acetylthio C60 (ACSPHACT60)
   3 Hydroxy 6acetylthiohexanoic acid + ATP C10H12N5O13P3 + CoA → 3 Hydroxy 6 acetylthiohexanoyl CoA + AMP C10H12N5O7P + Diphosphate  (cytosol)
   Genes: PP_4549 or PP_4550

52. 3 hydroxyacyl Coa dehydratase   3R  3 hydroxy 6 acetylthiohexanoyl CoA (RECOAH19)
   3 Hydroxy 6 acetylthiohexanoyl CoA ⇌ 6 acetylthiohex 2 enoyl CoA + H2O  (cytosol)
   Genes: PP_4552 or PP_4817

53. R hydroxy acetylthio acyl CoA thioesterase  Acetylthio C60 (RHACOAET60)
   3 Hydroxy 6 acetylthiohexanoyl CoA + H2O → 3 Hydroxy 6acetylthiohexanoic acid + CoA + H+  (cytosol)
   Genes: PP_4762

54. R 3 Hydroxyacid Acyl CoA Synthetase  Acetylthio C40 (ACSPHACT40)
   3 Hydroxy 4 acetylthiobutanoic acid + ATP C10H12N5O13P3 + CoA → 3 Hydroxy 4 acetylthiobutanyl CoA + AMP C10H12N5O7P + Diphosphate  (cytosol)
   Genes: PP_4549 or PP_4550

55. 3 hydroxyacyl Coa dehydratase   3R  3 hydroxy 4 acetylthiobutanoyl CoA (RECOAH20)
   3 Hydroxy 4 acetylthiobutanyl CoA ⇌ 4 acetylthiobut 2 enoyl CoA + H2O  (cytosol)
   Genes: PP_4817

56. R hydroxy acetylthio acyl CoA thioesterase  Acetylthio C40 (RHACOAET40)
   3 Hydroxy 4 acetylthiobutanyl CoA + H2O → 3 Hydroxy 4 acetylthiobutanoic acid + CoA + H+  (cytosol)
   Genes: PP_4762

57. R 3 Hydroxyacid Acyl CoA Synthetase  Phenyl C90 (ACSPHACP90)
   3 Hydroxy 9 phenylnonanoic acid + ATP C10H12N5O13P3 + CoA → 3 Hydroxyphenylnonanoyl CoA + AMP C10H12N5O7P + Diphosphate  (cytosol)
   Genes: PP_4549 or PP_4550

58. 3 hydroxyacyl Coa dehydratase   3R  3 hydroxyphenylnonanoyl CoA (RECOAH12)
   3 Hydroxyphenylnonanoyl CoA ⇌ H2O + Phenyl nona 2 enoyl CoA  (cytosol)
   Genes: PP_4552 or PP_4817

59. R hydroxy phenyl acyl CoA thioesterase  Phenyl C90 (RHACOAEP90)
   3 Hydroxyphenylnonanoyl CoA + H2O → 3 Hydroxy 9 phenylnonanoic acid + CoA + H+  (cytosol)
   Genes: PP_4762

60. R 3 Hydroxyacid Acyl CoA Synthetase  Phenyl C80 (ACSPHACP80)
   3 Hydroxy 8 phenyloctanoic acid + ATP C10H12N5O13P3 + CoA → 3 Hydroxyphenyloctanoyl CoA + AMP C10H12N5O7P + Diphosphate  (cytosol)
   Genes: PP_4549 or PP_4550

61. 3 hydroxyacyl Coa dehydratase   3R  3 hydroxyphenyloctanoyl CoA (RECOAH13)
   3 Hydroxyphenyloctanoyl CoA ⇌ H2O + Phenyl octa 2 enoyl CoA  (cytosol)
   Genes: PP_4552 or PP_4817

62. R hydroxy phenyl acyl CoA thioesterase  Phenyl C80 (RHACOAEP80)
   3 Hydroxyphenyloctanoyl CoA + H2O → 3 Hydroxy 8 phenyloctanoic acid + CoA + H+  (cytosol)
   Genes: PP_4762

63. R 3 Hydroxyacid Acyl CoA Synthetase  Phenyl C70 (ACSPHACP70)
   3 Hydroxy 7 phenylheptanoic acid + ATP C10H12N5O13P3 + CoA → 3 Hydroxyphenylheptanoyl CoA + AMP C10H12N5O7P + Diphosphate  (cytosol)
   Genes: PP_4549 or PP_4550

64. 3 hydroxyacyl Coa dehydratase   3R  3 hydroxyphenylheptanoyl CoA (RECOAH14)
   3 Hydroxyphenylheptanoyl CoA ⇌ H2O + Phenyl hepta 2 enoyl CoA  (cytosol)
   Genes: PP_4552 or PP_4817

65. R hydroxy phenyl acyl CoA thioesterase  Phenyl C70 (RHACOAEP70)
   3 Hydroxyphenylheptanoyl CoA + H2O → 3 Hydroxy 7 phenylheptanoic acid + CoA + H+  (cytosol)
   Genes: PP_4762

66. R 3 Hydroxyacid Acyl CoA Synthetase  Phenyl C60 (ACSPHACP60)
   3 Hydroxy 6 phenylhexanoic acid + ATP C10H12N5O13P3 + CoA → 3 Hydroxyphenylhexanoyl CoA + AMP C10H12N5O7P + Diphosphate  (cytosol)
   Genes: PP_4549 or PP_4550

67. 3 hydroxyacyl Coa dehydratase   3R  3 hydroxyphenylhexanoyl CoA (RECOAH15)
   3 Hydroxyphenylhexanoyl CoA ⇌ H2O + Phenyl hexa 2 enoyl CoA  (cytosol)
   Genes: PP_4552 or PP_4817

68. R hydroxy phenyl acyl CoA thioesterase  Phenyl C60 (RHACOAEP60)
   3 Hydroxyphenylhexanoyl CoA + H2O → 3 Hydroxy 6 phenylhexanoic acid + CoA + H+  (cytosol)
   Genes: PP_4762

69. R 3 Hydroxyacid Acyl CoA Synthetase  Phenyl C50 (ACSPHACP50)
   3 Hydroxy 5 phenylpentanoic acic + ATP C10H12N5O13P3 + CoA → 3 Hydroxyphenylpentanoyl CoA + AMP C10H12N5O7P + Diphosphate  (cytosol)
   Genes: PP_4549 or PP_4550

70. 3 hydroxyacyl Coa dehydratase   3R  3 hydroxyphenylpentanoyl CoA (RECOAH16)
   3 Hydroxyphenylpentanoyl CoA ⇌ H2O + Phenyl pent 2 enoyl CoA  (cytosol)
   Genes: PP_4552 or PP_4817

71. R hydroxy phenyl acyl CoA thioesterase  Phenyl C50 (RHACOAEP50)
   3 Hydroxyphenylpentanoyl CoA + H2O → 3 Hydroxy 5 phenylpentanoic acic + CoA + H+  (cytosol)
   Genes: PP_4762

72. R 3 Hydroxyacid Acyl CoA Synthetase  Phenyl C40 (ACSPHACP40)
   3 Hydroxyphenylbutanoic acid + ATP C10H12N5O13P3 + CoA → 3 Hydroxyphenylbutanoyl CoA + AMP C10H12N5O7P + Diphosphate  (cytosol)
   Genes: PP_4549 or PP_4550

73. 3 hydroxyacyl Coa dehydratase   3R  3 hydroxyphenylbutanoyl CoA (RECOAH17)
   3 Hydroxyphenylbutanoyl CoA ⇌ H2O + 4 Phenyl but 2 enoyl CoA  (cytosol)
   Genes: PP_4817

74. R hydroxy phenyl acyl CoA thioesterase  Phenyl C40 (RHACOAEP40)
   3 Hydroxyphenylbutanoyl CoA + H2O → 3 Hydroxyphenylbutanoic acid + CoA + H+  (cytosol)
   Genes: PP_4762

75. R 3 Hydroxyacid Acyl CoA Synthetase  Phenyl C100 (ACSPHACP100)
   3 Hydroxy 10 phenyldecanoic acid + ATP C10H12N5O13P3 + CoA → 3 Hydroxyphenyldecanoyl CoA + AMP C10H12N5O7P + Diphosphate  (cytosol)
   Genes: PP_4549 or PP_4550

76. 3 hydroxyacyl Coa dehydratase   3R  3 hydroxyphenyldecanoyl CoA (RECOAH11)
   3 Hydroxyphenyldecanoyl CoA ⇌ H2O + Phenyl deca 2 enoyl CoA  (cytosol)
   Genes: PP_4817

77. R hydroxy phenyl acyl CoA thioesterase  Phenyl C100 (RHACOAEP100)
   3 Hydroxyphenyldecanoyl CoA + H2O → 3 Hydroxy 10 phenyldecanoic acid + CoA + H+  (cytosol)
   Genes: PP_4762

78. R 3 Hydroxyacid Acyl CoA Synthetase  C90 (ACSPHAC90)
   3 hydroxynonanoic acid + ATP C10H12N5O13P3 + CoA → 3 Hydroxynonanoyl CoA + AMP C10H12N5O7P + Diphosphate  (cytosol)
   Genes: PP_0763 or PP_4549 or PP_4550

79. 3 hydroxyacyl Coa dehydratase   3R  3 hydroxynonanoyl CoA (RECOAH10)
   3 Hydroxynonanoyl CoA ⇌ H2O + Nona 2 enoyl CoA  (cytosol)
   Genes: PP_4552 or PP_4817

80. R hydroxy acyl CoA thioesterase  C90 (RHACOAE90)
   3 Hydroxynonanoyl CoA + H2O → 3 hydroxynonanoic acid + CoA + H+  (cytosol)
   Genes: PP_4762

81. R 3 Hydroxyacid Acyl CoA Synthetase  C70 (ACSPHAC70)
   3 hydroxyheptanoic acid + ATP C10H12N5O13P3 + CoA → 3 Hydroxyheptanoyl CoA + AMP C10H12N5O7P + Diphosphate  (cytosol)
   Genes: PP_0763 or PP_4549 or PP_4550

82. 3 hydroxyacyl Coa dehydratase   3R  3 hydroxyheptanoyl CoA (RECOAH9)
   3 Hydroxyheptanoyl CoA ⇌ H2O + Hep 2 enoyl CoA  (cytosol)
   Genes: PP_4552 or PP_4817

83. R hydroxy acyl CoA thioesterase  C70 (RHACOAE70)
   3 Hydroxyheptanoyl CoA + H2O → 3 hydroxyheptanoic acid + CoA + H+  (cytosol)
   Genes: PP_4762

84. R 3 Hydroxyacid Acyl CoA Synthetase  C50 (ACSPHAC50)
   3 Hydroxypentanoic acid + ATP C10H12N5O13P3 + CoA → 3 Hydroxpypentoyl CoA + AMP C10H12N5O7P + Diphosphate  (cytosol)
   Genes: PP_0763 or PP_4549 or PP_4550

85. 3 hydroxyacyl Coa dehydratase   3R  3 hydroxypentanoyl CoA (RECOAH8)
   3 Hydroxpypentoyl CoA ⇌ H2O + Pent-2-enoyl-CoA  (cytosol)
   Genes: PP_4552 or PP_4817

86. R hydroxy acyl CoA thioesterase  C50 (RHACOAE50)
   3 Hydroxpypentoyl CoA + H2O → 3 Hydroxypentanoic acid + CoA + H+  (cytosol)
   Genes: PP_4762

87. R 3 Hydroxyacid Acyl CoA Synthetase  C40 (ACSPHAC40)
   ATP C10H12N5O13P3 + (R)-3-Hydroxybutanoate + CoA → (R)-3-Hydroxybutyryl-CoA + AMP C10H12N5O7P + Diphosphate  (cytosol)
   Genes: PP_0763 or PP_4549 or PP_4550

88. R 3 Hydroxyacid Acyl CoA Synthetase  C80 (ACSPHAC80)
   3 hydroxyoctanoic acid + ATP C10H12N5O13P3 + CoA → (R)-Hydroxyoctanoyl-CoA + AMP C10H12N5O7P + Diphosphate  (cytosol)
   Genes: PP_0763 or PP_4549 or PP_4550

89. 3 hydroxyacyl Coa dehydratase   3R  3 hydroxyoctanoyl CoA (RECOAH3)
   (R)-Hydroxyoctanoyl-CoA ⇌ H2O + Trans-Oct-2-enoyl-CoA  (cytosol)
   Genes: PP_4552 or PP_4817

90. R hydroxy acyl CoA thioesterase  C80 (RHACOAE80)
   (R)-Hydroxyoctanoyl-CoA + H2O → 3 hydroxyoctanoic acid + CoA + H+  (cytosol)
   Genes: PP_4762

91. R 3 Hydroxyacid Acyl CoA Synthetase  C60 (ACSPHAC60)
   3 hydroxyhexanoic acid + ATP C10H12N5O13P3 + CoA → (R)-Hydroxyhexanoyl-CoA + AMP C10H12N5O7P + Diphosphate  (cytosol)
   Genes: PP_0763 or PP_4549 or PP_4550

92. 3 hydroxyacyl Coa dehydratase   3R  3 hydroxyhexanoyl CoA (RECOAH2)
   (R)-Hydroxyhexanoyl-CoA ⇌ H2O + Trans-Hex-2-enoyl-CoA  (cytosol)
   Genes: PP_4552 or PP_4817

93. R hydroxy acyl CoA thioesterase  C60 (RHACOAE60)
   (R)-Hydroxyhexanoyl-CoA + H2O → 3 hydroxyhexanoic acid + CoA + H+  (cytosol)
   Genes: PP_4762

94. R 3 Hydroxyacid Acyl CoA Synthetase  C142 (ACSPHAC142)
   3 hydroxy 5Z 8Z tetradecedienic acid + ATP C10H12N5O13P3 + CoA → 3 hydroxy 5Z 8Z tetradecedienyl CoA + AMP C10H12N5O7P + Diphosphate  (cytosol)
   Genes: PP_0763 or PP_4549 or PP_4550

95. 3 hydroxyacyl Coa dehydratase   3R  3 hydroxy 5Z 8Z  tetradecedienyl CoA (RECOAH24)
   3 hydroxy 5Z 8Z tetradecedienyl CoA ⇌ H2O + Trans cis cis tetradec 2 5 8 trienoyl CoA  (cytosol)
   Genes: PP_4817

96. R hydroxy acyl CoA thioesterase  C142 (RHACOAE142)
   3 hydroxy 5Z 8Z tetradecedienyl CoA + H2O → 3 hydroxy 5Z 8Z tetradecedienic acid + CoA + H+  (cytosol)
   Genes: PP_4762

97. R 3 Hydroxyacid Acyl CoA Synthetase  C141 (ACSPHAC141d5)
   3 hydroxy 5Z tetradecenic acid + ATP C10H12N5O13P3 + CoA → 3 hydroxy 5Z tetradecenyl CoA + AMP C10H12N5O7P + Diphosphate  (cytosol)
   Genes: PP_0763 or PP_4549 or PP_4550

98. 3 hydroxyacyl Coa dehydratase   3R  3 hydroxy  5Z  tetradecenyl CoA (RECOAH23)
   3 hydroxy 5Z tetradecenyl CoA ⇌ H2O + Trans cis tetradeca 2 5 dienoyl CoA  (cytosol)
   Genes: PP_4817

99. R hydroxy acyl CoA thioesterase  C141 (RHACOAE141d5)
   3 hydroxy 5Z tetradecenyl CoA + H2O → 3 hydroxy 5Z tetradecenic acid + CoA + H+  (cytosol)
   Genes: PP_4762

100. R 3 Hydroxyacid Acyl CoA Synthetase  C141 (ACSPHAC141)
   3 hydroxy cis myristol 7 en + ATP C10H12N5O13P3 + CoA → (R)-3-hydroxy-cis-myristol-7-eoyl-CoA + AMP C10H12N5O7P + Diphosphate  (cytosol)
   Genes: PP_0763 or PP_4549 or PP_4550

101. 3 hydroxyacyl Coa dehydratase   3R  3 hydroxy  7Z  tetradecenyl CoA (RECOAH21)
   (R)-3-hydroxy-cis-myristol-7-eoyl-CoA ⇌ H2O + Trans cis tetradeca 2 7 dienoyl CoA  (cytosol)
   Genes: PP_4817

102. R hydroxy acyl CoA thioesterase  C141 (RHACOAE141)
   (R)-3-hydroxy-cis-myristol-7-eoyl-CoA + H2O → 3 hydroxy cis myristol 7 en + CoA + H+  (cytosol)
   Genes: PP_4762

103. R 3 Hydroxyacid Acyl CoA Synthetase  C140 (ACSPHAC140)
   3 Hydroxytetradecanoic acid + ATP C10H12N5O13P3 + CoA → (R)-3-hydroxytetradecanoyl-coa + AMP C10H12N5O7P + Diphosphate  (cytosol)
   Genes: PP_0763 or PP_4549 or PP_4550

104. 3 hydroxyacyl Coa dehydratase   3R  3 hydroxytetradecanoyl CoA (RECOAH6)
   (R)-3-hydroxytetradecanoyl-coa ⇌ H2O + Trans-Tetradec-2-enoyl-CoA  (cytosol)
   Genes: PP_4817

105. R hydroxy acyl CoA thioesterase  C140 (RHACOAE140)
   (R)-3-hydroxytetradecanoyl-coa + H2O → 3 Hydroxytetradecanoic acid + CoA + H+  (cytosol)
   Genes: PP_4762

106. R 3 Hydroxyacid Acyl CoA Synthetase  C121d6 (ACSPHAC121d6)
   3 Hydroxydodecanoic 6 en acid + ATP C10H12N5O13P3 + CoA → 3 hydroxy 6Z dodedecenyl CoA + AMP C10H12N5O7P + Diphosphate  (cytosol)
   Genes: PP_0763 or PP_4549 or PP_4550

107. 3 hydroxyacyl Coa dehydratase   R  3 hydroxy  6Z  dodedecenyl CoA (RECOAH25)
   3 hydroxy 6Z dodedecenyl CoA ⇌ Trans cis dodedec 2 6 dienoyl CoA + H2O  (cytosol)
   Genes: PP_4817

108. R hydroxy acyl CoA thioesterase  C121d6 (RHACOAE121d6)
   3 hydroxy 6Z dodedecenyl CoA + H2O → 3 Hydroxydodecanoic 6 en acid + CoA + H+  (cytosol)
   Genes: PP_4762

109. R 3 Hydroxyacid Acyl CoA Synthetase  C121 (ACSPHAC121)
   3 Hydroxydodecanoic 5 en acid + ATP C10H12N5O13P3 + CoA → (R)-Hydroxydodecanoyl-5-en-CoA + AMP C10H12N5O7P + Diphosphate  (cytosol)
   Genes: PP_0763 or PP_4549 or PP_4550

110. 3 hydroxyacyl Coa dehydratase   3R  3 hydroxy  5Z  dodedecenyl CoA (RECOAH22)
   (R)-Hydroxydodecanoyl-5-en-CoA ⇌ Trans cis dodedeca 2 5 dienoyl CoA + H2O  (cytosol)
   Genes: PP_4817

111. R hydroxy acyl CoA thioesterase  C121 (RHACOAE121)
   (R)-Hydroxydodecanoyl-5-en-CoA + H2O → 3 Hydroxydodecanoic 5 en acid + CoA + H+  (cytosol)
   Genes: PP_4762

112. R 3 Hydroxyacid Acyl CoA Synthetase  C120 (ACSPHAC120)
   3 Hydroxydodecanoic acid + ATP C10H12N5O13P3 + CoA → (R)-3-Hydroxydodecanoyl-CoA + AMP C10H12N5O7P + Diphosphate  (cytosol)
   Genes: PP_0763 or PP_4549 or PP_4550

113. 3 hydroxyacyl Coa dehydratase   3R  3 hydroxydodecanoyl CoA (RECOAH5)
   (R)-3-Hydroxydodecanoyl-CoA ⇌ Trans-Dodec-2-enoyl-CoA + H2O  (cytosol)
   Genes: PP_4817

114. R hydroxy acyl CoA thioesterase  C120 (RHACOAE120)
   (R)-3-Hydroxydodecanoyl-CoA + H2O → 3 Hydroxydodecanoic acid + CoA + H+  (cytosol)
   Genes: PP_4762

115. R 3 Hydroxyacid Acyl CoA Synthetase  C101 (ACSPHAC101)
   3 Hydroxy 4Z decenic acid + ATP C10H12N5O13P3 + CoA → 3 Hydroxy 4Z decenoyl CoA + AMP C10H12N5O7P + Diphosphate  (cytosol)
   Genes: PP_0763 or PP_4549 or PP_4550

116. 3 hydroxyacyl Coa dehydratase   R  3 hydroxy  4Z  decenyl CoA (RECOAH26)
   3 Hydroxy 4Z decenoyl CoA ⇌ 2 trans 4 cis decadienoyl CoA + H2O  (cytosol)
   Genes: PP_4817

117. R hydroxy phenyl acyl CoA thioesterase  C101 (RHACOAEP101)
   3 Hydroxy 4Z decenoyl CoA + H2O → 3 Hydroxy 4Z decenic acid + CoA + H+  (cytosol)
   Genes: PP_4762

118. 3 hydroxyacyl Coa dehydratase   3R  3 hydroxydecanoyl CoA (RECOAH4)
   (R)-Hydroxydecanoyl-CoA ⇌ Trans-Dec-2-enoyl-CoA + H2O  (cytosol)
   Genes: PP_4817

119. R hydroxy acyl CoA thioesterase  C100 (RHACOAE100)
   (R)-Hydroxydecanoyl-CoA + H2O → 3 hydroxydecanoic acid + CoA + H+  (cytosol)
   Genes: PP_4762

120. R 3 Hydroxyacid Acyl CoA Synthetase  C160 (ACSPHAC160)
   3 Hydroxyhexadecanoic acid + ATP C10H12N5O13P3 + CoA → 3 Hydroxyhexadecanoyl CoA + AMP C10H12N5O7P + Diphosphate  (cytosol)
   Genes: PP_0763 or PP_4549 or PP_4550

121. 3 hydroxyacyl Coa dehydratase   3R  3 hydroxyhexadecanoyl CoA (RECOAH7)
   3 Hydroxyhexadecanoyl CoA ⇌ H2O + Trans-Hexadec-2-enoyl-CoA  (cytosol)
   Genes: PP_4817

122. R hydroxy acyl CoA thioesterase  C160 (RHACOAE160)
   3 Hydroxyhexadecanoyl CoA + H2O → 3 Hydroxyhexadecanoic acid + CoA + H+  (cytosol)
   Genes: PP_4762